Pyrimidine metabolism in Prochlorococcus marinus subsp. pastoris str. CCMP1986
Subsystem of Model Exported from COBRA Toolbox (segrelab/Prochlorococcus_Model), a genome-scale metabolic model of Prochlorococcus marinus subsp. pastoris str. CCMP1986. It holds 47 reactions and 28 genes.

reaction | equation | compartment | EC | gene rule | PMID
uracil hydrolyase | H2O + Pseudouridine 5-phosphate => Uracil + D-Ribose 5-phosphate | cytoplasm | - | COBRAProtein77 | -
UMP:diphosphate phospho-alpha-D-ribosyltransferase | Uracil + 5-Phospho-alpha-D-ribose 1-diphosphate => Diphosphate + UMP | cytoplasm | - | COBRAProtein287 and COBRAProtein467 | -
ATP:UMP phosphotransferase | ATP + UMP <=> ADP + UDP | cytoplasm | - | COBRAProtein514 and COBRAProtein199 and COBRAProtein514 | -
Uridine 5-monophosphate phosphohydrolase | H2O + UMP => Orthophosphate + Uridine | cytoplasm | - | COBRAProtein429 | -
ATP:uridine 5-phosphotransferase | ATP + Uridine => ADP + UMP | cytoplasm | - | COBRAProtein357 | -
dGTP:uridine 5-phosphotransferase | dGTP + Uridine <=> UMP + dGDP | cytoplasm | - | COBRAProtein357 | -
dCTP:uridine 5-phosphotransferase | UMP + dCDP => Uridine + dCTP | cytoplasm | - | COBRAProtein357 | -
UTP:uridine 5-phosphotransferase | UTP + Uridine => UDP + UMP | cytoplasm | - | COBRAProtein357 | -
dUTP:uridine 5-phosphotransferase | UMP + dUDP => Uridine + dUTP | cytoplasm | - | COBRAProtein357 | -
dUTP nucleotidohydrolase | H2O + dUTP => Diphosphate + dUMP | cytoplasm | - | COBRAProtein113 and COBRAProtein549 and COBRAProtein209 | -
ATP:dUMP phosphotransferase | ATP + dUMP <=> ADP + dUDP | cytoplasm | - | COBRAProtein40 | -
ATP:dUDP phosphotransferase | ATP + dUDP => ADP + dUTP | cytoplasm | - | COBRAProtein14 | -
2-Deoxyuridine 5-monophosphate phosphohydrolase | H2O + dUMP => Orthophosphate + Deoxyuridine | cytoplasm | - | COBRAProtein429 | -
5,10-methylenetetrahydrofolate,NADPH:dUMP C-methyltransferase | NADPH + H+ + 5_10-Methylenetetrahydrofolate + dUMP => NADP+ + Tetrahydrofolate + dTMP | cytoplasm | - | COBRAProtein98 | -
Thymidylate 5-phosphohydrolase | H2O + dTMP => Orthophosphate + Thymidine | cytoplasm | - | COBRAProtein429 | -
ATP:dTMP phosphotransferase | ATP + dTMP <=> ADP + dTDP | cytoplasm | - | COBRAProtein40 | -
ATP:dTDP phosphotransferase | ATP + dTDP => ADP + dTTP | cytoplasm | - | COBRAProtein14 | -
dTTP:cytidine 5-phosphotransferase | CMP + dTDP <=> dTTP + Cytidine | cytoplasm | - | COBRAProtein357 | -
ATP:cytidine 5-phosphotransferase | ATP + Cytidine => ADP + CMP | cytoplasm | - | COBRAProtein357 | -
UTP:cytidine 5-phosphotransferase | UTP + Cytidine <=> UDP + CMP | cytoplasm | - | COBRAProtein357 | -
dATP:cytidine 5-phosphotransferase | dATP + Cytidine <=> CMP + dADP | cytoplasm | - | COBRAProtein357 | -
dGTP:cytidine 5-phosphotransferase | dGTP + Cytidine <=> CMP + dGDP | cytoplasm | - | COBRAProtein357 | -
Cytidine ribohydrolase | H2O + Cytidine => D-Ribose + Cytosine | cytoplasm | - | - | -
Cytosine aminohydrolase | H2O + Cytosine => Ammonia + Uracil | cytoplasm | - | COBRAProtein334 and COBRAProtein440 | -
dCTP aminohydrolase | H2O + dCTP => Ammonia + dUTP | cytoplasm | - | COBRAProtein99 | -
ATP:UDP phosphotransferase | ATP + UDP => ADP + UTP | cytoplasm | - | COBRAProtein14 | -
UTP:ammonia ligase | ATP + Ammonia + UTP => ADP + Orthophosphate + CTP | cytoplasm | - | COBRAProtein554 | -
CTP aminohydrolase | H2O + CTP => Ammonia + UTP | cytoplasm | - | COBRAProtein99 | -
UTP:L-glutamine amido-ligase | H2O + ATP + L-Glutamine + UTP => ADP + Orthophosphate + L-Glutamate + CTP | cytoplasm | - | COBRAProtein554 | -
ATP:CDP phosphotransferase | ATP + CDP <=> ADP + CTP | cytoplasm | - | COBRAProtein14 | -
Uridine triphosphate pyrophosphohydrolase | H2O + UTP => Diphosphate + UMP | cytoplasm | - | COBRAProtein113 and COBRAProtein549 and COBRAProtein209 | -
cytidine-5-monophosphate phosphohydrolase | H2O + CMP => Orthophosphate + Cytidine | cytoplasm | - | COBRAProtein429 | -
ATP:CMP phosphotransferase | ATP + CMP <=> ADP + CDP | cytoplasm | - | COBRAProtein514 | -
CTP:pyruvate 2-O-phosphotransferase | Phosphoenolpyruvate + CDP => Pyruvate + CTP | cytoplasm | - | - | -
2-Deoxycytidine diphosphate:oxidized-thioredoxin 2-oxidoreductase | CDP + Thioredoxin => H2O + Thioredoxin disulfide + dCDP | cytoplasm | - | COBRAProtein255 | -
NADPH:oxidized-thioredoxin oxidoreductase | NADP+ + Thioredoxin <=> NADPH + H+ + Thioredoxin disulfide | cytoplasm | - | COBRAProtein83 | -
ATP:dCMP phosphotransferase | ATP + dCMP <=> ADP + dCDP | cytoplasm | - | COBRAProtein514 | -
ATP:dCDP phosphotransferase | ATP + dCDP => ADP + dCTP | cytoplasm | - | COBRAProtein14 | -
dCTP:cytidine 5-phosphotransferase | CMP + dCDP => dCTP + Cytidine | cytoplasm | - | COBRAProtein357 | -
hydrogen-carbonate:L-glutamine amido-ligase | H2O + 2 ATP + L-Glutamine + H+ + HCO3- => 2 ADP + Orthophosphate + L-Glutamate + Carbamoyl phosphate | cytoplasm | - | COBRAProtein302 and COBRAProtein344 | -
carbamoyl-phosphate:L-aspartate carbamoyltransferase | L-Aspartate + Carbamoyl phosphate <=> Orthophosphate + N-Carbamoyl-L-aspartate | cytoplasm | - | COBRAProtein94 | -
(S)-dihydroorotate amidohydrolase | H2O + (S)-Dihydroorotate <=> N-Carbamoyl-L-aspartate | cytoplasm | - | COBRAProtein196 and COBRAProtein219 | -
UTP:pyruvate 2-O-phosphotransferase | UDP + Phosphoenolpyruvate => Pyruvate + UTP | cytoplasm | - | COBRAProtein332 | -
orotidine-5-phosphate carboxy-lyase | Orotidine 5-phosphate => CO2 + UMP | cytoplasm | - | COBRAProtein450 | -
2-Deoxycytidine 5-monophosphate phosphohydrolase | H2O + dCMP => Orthophosphate + Deoxycytidine | cytoplasm | - | COBRAProtein429 | -
(S)-dihydroorotate:fumarate oxidoreductase | (S)-Dihydroorotate [cytoplasm] + Plastoquinone_th [unknownCompartment5] => Orotate [cytoplasm] + Plastoquinol_th [unknownCompartment5] | several | - | COBRAProtein81 | -
Orotidine-5-phosphate:diphosphate phospho-alpha-D-ribosyl-transferase | Diphosphate + Orotidine 5-phosphate <=> 5-Phospho-alpha-D-ribose 1-diphosphate + Orotate | cytoplasm | - | COBRAProtein111 | -